One carbon pool by folate - Wolbachia endosymbiont of Carposina sasakii
KEGG pathway wec00670
Organism: Wolbachia endosymbiont of Carposina sasakii (Prokaryotes > Bacteria > Alphaproteobacteria > Wolbachia)
Projected from a reference pathway through KEGG orthologs, so not all of it need apply to this organism.
Class: Metabolism > Metabolism of cofactors and vitamins

## C1-unit interconversion, prokaryotes (module M00140, partly present)
(1) Tetrahydrofolate <=> 5,10-Methylenetetrahydrofolate. 5,10-Methylenetetrahydrofolate + Glycine + H2O <=> Tetrahydrofolate + L-Serine (R00945, EC 2.1.2.1). Catalysed by glycine hydroxymethyltransferase: wCauA_07145.
(2) 5,10-Methylenetetrahydrofolate <=> 5,10-Methenyltetrahydrofolate. 5,10-Methylenetetrahydrofolate + NADP+ <=> 5,10-Methenyltetrahydrofolate + NADPH (R01220, EC 1.5.1.5). Catalysed by methylenetetrahydrofolate dehydrogenase (NADP+) / methenyltetrahydrofolate cyclohydrolase: folD (wCauA_03455).
(3) 5,10-Methenyltetrahydrofolate <=> 10-Formyltetrahydrofolate. 5,10-Methenyltetrahydrofolate + H2O <=> 10-Formyltetrahydrofolate + H+ (R01655, EC 3.5.4.9). Catalysed by methylenetetrahydrofolate dehydrogenase (NADP+) / methenyltetrahydrofolate cyclohydrolase: folD.
(4) 10-Formyltetrahydrofolate <=> Tetrahydrofolate. Reaction R00943. No gene is listed for this step.

## Further reactions
  L-Methionine => S-Adenosyl-L-methionine. Orthophosphate + Diphosphate + S-Adenosyl-L-methionine <=> ATP + L-Methionine + H2O (R00177, EC 2.5.1.6). Catalysed by S-adenosylmethionine synthetase: wCauA_02300.
  Dihydrofolate <=> Tetrahydrofolate. Tetrahydrofolate + NAD+ <=> Dihydrofolate + NADH + H+ (R00936, EC 1.5.1.3). Catalysed by dihydrofolate reductase: wCauA_06675.
  Dihydrofolate <=> Tetrahydrofolate. Tetrahydrofolate + NADP+ <=> Dihydrofolate + NADPH + H+ (R00939, EC 1.5.1.3). Catalysed by dihydrofolate reductase: wCauA_06675.
  5,10-Methylenetetrahydrofolate <=> Tetrahydrofolate. 5,10-Methylenetetrahydrofolate + dUMP + NADPH + H+ <=> Tetrahydrofolate + dTMP + NADP+ (R06613, EC 2.1.1.148). Catalysed by thymidylate synthase (FAD): wCauA_00890.
  5,10-Methenyltetrahydrofolate => Tetrahydrofolate. 5'-Phosphoribosylglycinamide + 5,10-Methenyltetrahydrofolate + H2O <=> 5'-Phosphoribosyl-N-formylglycinamide + Tetrahydrofolate (R04326, EC 2.1.2.2). Catalysed by phosphoribosylglycinamide formyltransferase 1: wCauA_04680.
  10-Formyltetrahydrofolate <=> Tetrahydrofolate. 10-Formyltetrahydrofolate + 5'-Phosphoribosylglycinamide <=> Tetrahydrofolate + 5'-Phosphoribosyl-N-formylglycinamide (R04325, EC 2.1.2.2). Catalysed by phosphoribosylglycinamide formyltransferase 1: wCauA_04680.
  10-Formyltetrahydrofolate <=> Tetrahydrofolate. 10-Formyltetrahydrofolate + 1-(5'-Phosphoribosyl)-5-amino-4-imidazolecarboxamide <=> Tetrahydrofolate + 1-(5'-Phosphoribosyl)-5-formamido-4-imidazolecarboxamide (R04560, EC 2.1.2.3). Catalysed by phosphoribosylaminoimidazolecarboxamide formyltransferase / IMP cyclohydrolase: purH (wCauA_06570).
  Folate => Tetrahydrofolate. Tetrahydrofolate + 2 NAD+ <=> Folate + 2 NADH + 2 H+ (R00937, EC 1.5.1.3). Catalysed by dihydrofolate reductase: wCauA_06675.
  Folate => Tetrahydrofolate. Tetrahydrofolate + 2 NADP+ <=> Folate + 2 NADPH + 2 H+ (R00940, EC 1.5.1.3). Catalysed by dihydrofolate reductase: wCauA_06675.
  Folate <=> Dihydrofolate. Dihydrofolate + NAD+ <=> Folate + NADH + H+ (R02235, EC 1.5.1.3). Catalysed by dihydrofolate reductase: wCauA_06675.
  Folate <=> Dihydrofolate. Dihydrofolate + NADP+ <=> Folate + NADPH + H+ (R02236, EC 1.5.1.3). Catalysed by dihydrofolate reductase: wCauA_06675.

## Other genes on the map
  lpdA (wCauA_03975): dihydrolipoyl dehydrogenase [K00382; EC 1.8.1.4]
  lpdA (wCauA_04735): dihydrolipoyl dehydrogenase [K00382; EC 1.8.1.4]
